Xylan Metabolism in an organism or community that the file does not name
Subsystem of SRR9220391.asm1 (Gibbons-Lab/2021_microbiome_course_data), a genome-scale metabolic model of an organism or community that the file does not name. It holds 4 reactions and 1 gene.
The model file names no subsystems; reactions are grouped by the subsystem or pathway that their identifiers have in BiGG, VMH, KEGG or MetaCyc, so a group may be only a fragment of its pathway.

1. Alpha-glucuronidase, de-branching xylan
   H2O + Xylan (4 backbone units, 1 glcur side chain) <=> D-Glucuronate + Xylotetraose  (cytosol)
   MetaNetX MNXR100232

2. Exo-xylosidase
   3 H2O + Xylotetraose <=> 4 D-Xylose  (cytosol)
   Genes: k141_125_79
   MetaNetX MNXR105258

3. Exo-xylosidase
   2 H2O + Xylotriose <=> 3 D-Xylose  (cytosol)
   Genes: k141_125_79
   MetaNetX MNXR105259

4. Exo-xylosidase
   H2O + Xylobiose <=> 2 D-Xylose  (cytosol)
   Genes: k141_125_79
   MetaNetX MNXR105260